Reactions with no subsystem in Komagataella phaffii GS115 (part 125 of 128)
Subsystem of pcSecPichia (edkerk/pcSecYeastSpecies), a genome-scale metabolic model of Komagataella phaffii GS115. It holds 18061 reactions and 849 genes.

17927. r_PAS_chr2-1_0781_peptide_translation
   1670 H2O + 835 ATP + 835 GTP + 14 L-Tyrosyl-tRNA(Tyr) + 23 L-Alanyl-tRNA(Ala) + 28 L-Arginyl-tRNA(Arg) + 22 L-Asparaginyl-tRNA(Asn) + 4 L-Cysteinyl-tRNA(Cys) + 20 L-Glutaminyl-tRNA(Gln) + 14 Glycyl-tRNA(Gly) + 5 L-Histidyl-tRNA(His) + 29 L-Isoleucyl-tRNA(Ile) + 54 L-Leucyl-tRNA(Leu) + 30 L-Lysine-tRNA (Lys) + 9 L-Methionyl-tRNA (Met) + 18 L-Phenylalanyl-tRNA(Phe) + 11 L-Prolyl-tRNA(Pro) + 34 L-Seryl-tRNA(Ser) + 16 L-Threonyl-tRNA(Thr) + 4 L-Tryptophanyl-tRNA(Trp) + 23 L-Valyl-tRNA(Val) + 24 L-Aspartyl-tRNA(Asp) + 35 L-Glutamyl-tRNA(Glu) → 1670 H+ + 1670 Phosphate + 835 ADP + 835 GDP + 14 tRNA(Tyr) + 23 tRNA(Ala) + 28 tRNA(Arg) + 22 tRNA(Asn) + 4 tRNA(Cys) + 20 tRNA(Gln) + 14 tRNA(Gly) + 5 tRNA(His) + 29 tRNA(Ile) + 54 tRNA(Leu) + 30 tRNA(Lys) + 9 tRNA(Met) + 18 tRNA(Phe) + 11 tRNA(Pro) + 34 tRNA(Ser) + 16 tRNA(Thr) + 4 tRNA(Trp) + 23 tRNA(Val) + 24 tRNA(Asp) + 35 tRNA (Glu) + PAS_chr2-1_0781_peptide  (cytoplasm)

17928. r_PAS_chr2-1_0783_peptide_translation
   618 H2O + 309 ATP + 309 GTP + 5 L-Tyrosyl-tRNA(Tyr) + 9 L-Alanyl-tRNA(Ala) + 17 L-Arginyl-tRNA(Arg) + 10 L-Asparaginyl-tRNA(Asn) + L-Cysteinyl-tRNA(Cys) + 7 L-Glutaminyl-tRNA(Gln) + 10 Glycyl-tRNA(Gly) + 5 L-Histidyl-tRNA(His) + 10 L-Isoleucyl-tRNA(Ile) + 14 L-Leucyl-tRNA(Leu) + 12 L-Lysine-tRNA (Lys) + 4 L-Methionyl-tRNA (Met) + 3 L-Phenylalanyl-tRNA(Phe) + 2 L-Prolyl-tRNA(Pro) + 7 L-Seryl-tRNA(Ser) + 11 L-Threonyl-tRNA(Thr) + 2 L-Tryptophanyl-tRNA(Trp) + 10 L-Valyl-tRNA(Val) + 8 L-Aspartyl-tRNA(Asp) + 7 L-Glutamyl-tRNA(Glu) → 618 H+ + 618 Phosphate + 309 ADP + 309 GDP + 5 tRNA(Tyr) + 9 tRNA(Ala) + 17 tRNA(Arg) + 10 tRNA(Asn) + tRNA(Cys) + 7 tRNA(Gln) + 10 tRNA(Gly) + 5 tRNA(His) + 10 tRNA(Ile) + 14 tRNA(Leu) + 12 tRNA(Lys) + 4 tRNA(Met) + 3 tRNA(Phe) + 2 tRNA(Pro) + 7 tRNA(Ser) + 11 tRNA(Thr) + 2 tRNA(Trp) + 10 tRNA(Val) + 8 tRNA(Asp) + 7 tRNA (Glu) + PAS_chr2-1_0783_peptide  (cytoplasm)

17929. r_PAS_chr2-1_0861_peptide_translation
   2074 H2O + 1037 ATP + 1037 GTP + 9 L-Tyrosyl-tRNA(Tyr) + 28 L-Alanyl-tRNA(Ala) + 11 L-Arginyl-tRNA(Arg) + 24 L-Asparaginyl-tRNA(Asn) + L-Cysteinyl-tRNA(Cys) + 31 L-Glutaminyl-tRNA(Gln) + 12 Glycyl-tRNA(Gly) + 6 L-Histidyl-tRNA(His) + 25 L-Isoleucyl-tRNA(Ile) + 39 L-Leucyl-tRNA(Leu) + 46 L-Lysine-tRNA (Lys) + 8 L-Methionyl-tRNA (Met) + 19 L-Phenylalanyl-tRNA(Phe) + 18 L-Prolyl-tRNA(Pro) + 40 L-Seryl-tRNA(Ser) + 24 L-Threonyl-tRNA(Thr) + 2 L-Tryptophanyl-tRNA(Trp) + 29 L-Valyl-tRNA(Val) + 51 L-Aspartyl-tRNA(Asp) + 95 L-Glutamyl-tRNA(Glu) → 2074 H+ + 2074 Phosphate + 1037 ADP + 1037 GDP + 9 tRNA(Tyr) + 28 tRNA(Ala) + 11 tRNA(Arg) + 24 tRNA(Asn) + tRNA(Cys) + 31 tRNA(Gln) + 12 tRNA(Gly) + 6 tRNA(His) + 25 tRNA(Ile) + 39 tRNA(Leu) + 46 tRNA(Lys) + 8 tRNA(Met) + 19 tRNA(Phe) + 18 tRNA(Pro) + 40 tRNA(Ser) + 24 tRNA(Thr) + 2 tRNA(Trp) + 29 tRNA(Val) + 51 tRNA(Asp) + 95 tRNA (Glu) + PAS_chr2-1_0861_peptide  (cytoplasm)

17930. r_PAS_chr2-1_0863_peptide_translation
   2102 H2O + 1051 ATP + 1051 GTP + 10 L-Tyrosyl-tRNA(Tyr) + 21 L-Alanyl-tRNA(Ala) + 27 L-Arginyl-tRNA(Arg) + 30 L-Asparaginyl-tRNA(Asn) + 5 L-Cysteinyl-tRNA(Cys) + 17 L-Glutaminyl-tRNA(Gln) + 38 Glycyl-tRNA(Gly) + 9 L-Histidyl-tRNA(His) + 27 L-Isoleucyl-tRNA(Ile) + 46 L-Leucyl-tRNA(Leu) + 34 L-Lysine-tRNA (Lys) + 8 L-Methionyl-tRNA (Met) + 22 L-Phenylalanyl-tRNA(Phe) + 17 L-Prolyl-tRNA(Pro) + 40 L-Seryl-tRNA(Ser) + 34 L-Threonyl-tRNA(Thr) + 11 L-Tryptophanyl-tRNA(Trp) + 36 L-Valyl-tRNA(Val) + 52 L-Aspartyl-tRNA(Asp) + 41 L-Glutamyl-tRNA(Glu) → 2102 H+ + 2102 Phosphate + 1051 ADP + 1051 GDP + 10 tRNA(Tyr) + 21 tRNA(Ala) + 27 tRNA(Arg) + 30 tRNA(Asn) + 5 tRNA(Cys) + 17 tRNA(Gln) + 38 tRNA(Gly) + 9 tRNA(His) + 27 tRNA(Ile) + 46 tRNA(Leu) + 34 tRNA(Lys) + 8 tRNA(Met) + 22 tRNA(Phe) + 17 tRNA(Pro) + 40 tRNA(Ser) + 34 tRNA(Thr) + 11 tRNA(Trp) + 36 tRNA(Val) + 52 tRNA(Asp) + 41 tRNA (Glu) + PAS_chr2-1_0863_peptide  (cytoplasm)

17931. r_PAS_chr2-2_0045_peptide_translation
   7202 H2O + 3601 ATP + 3601 GTP + 45 L-Tyrosyl-tRNA(Tyr) + 119 L-Alanyl-tRNA(Ala) + 69 L-Arginyl-tRNA(Arg) + 80 L-Asparaginyl-tRNA(Asn) + 12 L-Cysteinyl-tRNA(Cys) + 74 L-Glutaminyl-tRNA(Gln) + 41 Glycyl-tRNA(Gly) + 26 L-Histidyl-tRNA(His) + 126 L-Isoleucyl-tRNA(Ile) + 252 L-Leucyl-tRNA(Leu) + 115 L-Lysine-tRNA (Lys) + 24 L-Methionyl-tRNA (Met) + 106 L-Phenylalanyl-tRNA(Phe) + 56 L-Prolyl-tRNA(Pro) + 213 L-Seryl-tRNA(Ser) + 91 L-Threonyl-tRNA(Thr) + 10 L-Tryptophanyl-tRNA(Trp) + 117 L-Valyl-tRNA(Val) + 95 L-Aspartyl-tRNA(Asp) + 129 L-Glutamyl-tRNA(Glu) → 7202 H+ + 7202 Phosphate + 3601 ADP + 3601 GDP + 45 tRNA(Tyr) + 119 tRNA(Ala) + 69 tRNA(Arg) + 80 tRNA(Asn) + 12 tRNA(Cys) + 74 tRNA(Gln) + 41 tRNA(Gly) + 26 tRNA(His) + 126 tRNA(Ile) + 252 tRNA(Leu) + 115 tRNA(Lys) + 24 tRNA(Met) + 106 tRNA(Phe) + 56 tRNA(Pro) + 213 tRNA(Ser) + 91 tRNA(Thr) + 10 tRNA(Trp) + 117 tRNA(Val) + 95 tRNA(Asp) + 129 tRNA (Glu) + PAS_chr2-2_0045_peptide  (cytoplasm)

17932. r_PAS_chr2-2_0054_peptide_translation
   894 H2O + 447 ATP + 447 GTP + 11 L-Tyrosyl-tRNA(Tyr) + 18 L-Alanyl-tRNA(Ala) + 23 L-Arginyl-tRNA(Arg) + 9 L-Asparaginyl-tRNA(Asn) + 5 L-Cysteinyl-tRNA(Cys) + 9 L-Glutaminyl-tRNA(Gln) + 15 Glycyl-tRNA(Gly) + 5 L-Histidyl-tRNA(His) + 16 L-Isoleucyl-tRNA(Ile) + 16 L-Leucyl-tRNA(Leu) + 19 L-Lysine-tRNA (Lys) + 5 L-Methionyl-tRNA (Met) + 7 L-Phenylalanyl-tRNA(Phe) + 12 L-Prolyl-tRNA(Pro) + 12 L-Seryl-tRNA(Ser) + 6 L-Threonyl-tRNA(Thr) + 2 L-Tryptophanyl-tRNA(Trp) + 11 L-Valyl-tRNA(Val) + 12 L-Aspartyl-tRNA(Asp) + 10 L-Glutamyl-tRNA(Glu) → 894 H+ + 894 Phosphate + 447 ADP + 447 GDP + 11 tRNA(Tyr) + 18 tRNA(Ala) + 23 tRNA(Arg) + 9 tRNA(Asn) + 5 tRNA(Cys) + 9 tRNA(Gln) + 15 tRNA(Gly) + 5 tRNA(His) + 16 tRNA(Ile) + 16 tRNA(Leu) + 19 tRNA(Lys) + 5 tRNA(Met) + 7 tRNA(Phe) + 12 tRNA(Pro) + 12 tRNA(Ser) + 6 tRNA(Thr) + 2 tRNA(Trp) + 11 tRNA(Val) + 12 tRNA(Asp) + 10 tRNA (Glu) + PAS_chr2-2_0054_peptide  (cytoplasm)

17933. r_PAS_chr2-2_0055_peptide_translation
   674 H2O + 337 ATP + 337 GTP + 9 L-Tyrosyl-tRNA(Tyr) + 17 L-Alanyl-tRNA(Ala) + 11 L-Arginyl-tRNA(Arg) + 5 L-Asparaginyl-tRNA(Asn) + 2 L-Cysteinyl-tRNA(Cys) + 10 L-Glutaminyl-tRNA(Gln) + 5 Glycyl-tRNA(Gly) + 6 L-Histidyl-tRNA(His) + 4 L-Isoleucyl-tRNA(Ile) + 16 L-Leucyl-tRNA(Leu) + 18 L-Lysine-tRNA (Lys) + 6 L-Methionyl-tRNA (Met) + 2 L-Phenylalanyl-tRNA(Phe) + 6 L-Prolyl-tRNA(Pro) + 10 L-Seryl-tRNA(Ser) + 6 L-Threonyl-tRNA(Thr) + 9 L-Valyl-tRNA(Val) + 11 L-Aspartyl-tRNA(Asp) + 15 L-Glutamyl-tRNA(Glu) → 674 H+ + 674 Phosphate + 337 ADP + 337 GDP + 9 tRNA(Tyr) + 17 tRNA(Ala) + 11 tRNA(Arg) + 5 tRNA(Asn) + 2 tRNA(Cys) + 10 tRNA(Gln) + 5 tRNA(Gly) + 6 tRNA(His) + 4 tRNA(Ile) + 16 tRNA(Leu) + 18 tRNA(Lys) + 6 tRNA(Met) + 2 tRNA(Phe) + 6 tRNA(Pro) + 10 tRNA(Ser) + 6 tRNA(Thr) + 9 tRNA(Val) + 11 tRNA(Asp) + 15 tRNA (Glu) + PAS_chr2-2_0055_peptide  (cytoplasm)

17934. r_PAS_chr2-2_0073_peptide_translation
   826 H2O + 413 ATP + 413 GTP + 8 L-Tyrosyl-tRNA(Tyr) + 16 L-Alanyl-tRNA(Ala) + 8 L-Arginyl-tRNA(Arg) + 13 L-Asparaginyl-tRNA(Asn) + 5 L-Cysteinyl-tRNA(Cys) + 6 L-Glutaminyl-tRNA(Gln) + 17 Glycyl-tRNA(Gly) + L-Histidyl-tRNA(His) + 13 L-Isoleucyl-tRNA(Ile) + 18 L-Leucyl-tRNA(Leu) + 11 L-Lysine-tRNA (Lys) + 5 L-Methionyl-tRNA (Met) + 13 L-Phenylalanyl-tRNA(Phe) + 7 L-Prolyl-tRNA(Pro) + 16 L-Seryl-tRNA(Ser) + 11 L-Threonyl-tRNA(Thr) + L-Tryptophanyl-tRNA(Trp) + 13 L-Valyl-tRNA(Val) + 14 L-Aspartyl-tRNA(Asp) + 10 L-Glutamyl-tRNA(Glu) → 826 H+ + 826 Phosphate + 413 ADP + 413 GDP + 8 tRNA(Tyr) + 16 tRNA(Ala) + 8 tRNA(Arg) + 13 tRNA(Asn) + 5 tRNA(Cys) + 6 tRNA(Gln) + 17 tRNA(Gly) + tRNA(His) + 13 tRNA(Ile) + 18 tRNA(Leu) + 11 tRNA(Lys) + 5 tRNA(Met) + 13 tRNA(Phe) + 7 tRNA(Pro) + 16 tRNA(Ser) + 11 tRNA(Thr) + tRNA(Trp) + 13 tRNA(Val) + 14 tRNA(Asp) + 10 tRNA (Glu) + PAS_chr2-2_0073_peptide  (cytoplasm)

17935. r_PAS_chr2-2_0099_peptide_translation
   1454 H2O + 727 ATP + 727 GTP + 8 L-Tyrosyl-tRNA(Tyr) + 30 L-Alanyl-tRNA(Ala) + 25 L-Arginyl-tRNA(Arg) + 12 L-Asparaginyl-tRNA(Asn) + L-Cysteinyl-tRNA(Cys) + 18 L-Glutaminyl-tRNA(Gln) + 15 Glycyl-tRNA(Gly) + 6 L-Histidyl-tRNA(His) + 13 L-Isoleucyl-tRNA(Ile) + 26 L-Leucyl-tRNA(Leu) + 45 L-Lysine-tRNA (Lys) + 5 L-Methionyl-tRNA (Met) + 9 L-Phenylalanyl-tRNA(Phe) + 10 L-Prolyl-tRNA(Pro) + 31 L-Seryl-tRNA(Ser) + 13 L-Threonyl-tRNA(Thr) + L-Tryptophanyl-tRNA(Trp) + 11 L-Valyl-tRNA(Val) + 40 L-Aspartyl-tRNA(Asp) + 44 L-Glutamyl-tRNA(Glu) → 1454 H+ + 1454 Phosphate + 727 ADP + 727 GDP + 8 tRNA(Tyr) + 30 tRNA(Ala) + 25 tRNA(Arg) + 12 tRNA(Asn) + tRNA(Cys) + 18 tRNA(Gln) + 15 tRNA(Gly) + 6 tRNA(His) + 13 tRNA(Ile) + 26 tRNA(Leu) + 45 tRNA(Lys) + 5 tRNA(Met) + 9 tRNA(Phe) + 10 tRNA(Pro) + 31 tRNA(Ser) + 13 tRNA(Thr) + tRNA(Trp) + 11 tRNA(Val) + 40 tRNA(Asp) + 44 tRNA (Glu) + PAS_chr2-2_0099_peptide  (cytoplasm)

17936. r_PAS_chr2-2_0106_peptide_translation
   1078 H2O + 539 ATP + 539 GTP + 9 L-Tyrosyl-tRNA(Tyr) + 12 L-Alanyl-tRNA(Ala) + 12 L-Arginyl-tRNA(Arg) + 9 L-Asparaginyl-tRNA(Asn) + L-Cysteinyl-tRNA(Cys) + 6 L-Glutaminyl-tRNA(Gln) + 9 Glycyl-tRNA(Gly) + 6 L-Histidyl-tRNA(His) + 26 L-Isoleucyl-tRNA(Ile) + 24 L-Leucyl-tRNA(Leu) + 33 L-Lysine-tRNA (Lys) + 5 L-Methionyl-tRNA (Met) + 9 L-Phenylalanyl-tRNA(Phe) + 17 L-Prolyl-tRNA(Pro) + 26 L-Seryl-tRNA(Ser) + 15 L-Threonyl-tRNA(Thr) + 13 L-Valyl-tRNA(Val) + 18 L-Aspartyl-tRNA(Asp) + 19 L-Glutamyl-tRNA(Glu) → 1078 H+ + 1078 Phosphate + 539 ADP + 539 GDP + 9 tRNA(Tyr) + 12 tRNA(Ala) + 12 tRNA(Arg) + 9 tRNA(Asn) + tRNA(Cys) + 6 tRNA(Gln) + 9 tRNA(Gly) + 6 tRNA(His) + 26 tRNA(Ile) + 24 tRNA(Leu) + 33 tRNA(Lys) + 5 tRNA(Met) + 9 tRNA(Phe) + 17 tRNA(Pro) + 26 tRNA(Ser) + 15 tRNA(Thr) + 13 tRNA(Val) + 18 tRNA(Asp) + 19 tRNA (Glu) + PAS_chr2-2_0106_peptide  (cytoplasm)

17937. r_PAS_chr2-2_0109_peptide_translation
   686 H2O + 343 ATP + 343 GTP + 4 L-Tyrosyl-tRNA(Tyr) + 19 L-Alanyl-tRNA(Ala) + 15 L-Arginyl-tRNA(Arg) + 10 L-Asparaginyl-tRNA(Asn) + L-Cysteinyl-tRNA(Cys) + 9 L-Glutaminyl-tRNA(Gln) + 8 Glycyl-tRNA(Gly) + 4 L-Histidyl-tRNA(His) + 11 L-Isoleucyl-tRNA(Ile) + 12 L-Leucyl-tRNA(Leu) + 13 L-Lysine-tRNA (Lys) + 2 L-Methionyl-tRNA (Met) + 6 L-Phenylalanyl-tRNA(Phe) + 8 L-Prolyl-tRNA(Pro) + 15 L-Seryl-tRNA(Ser) + 7 L-Threonyl-tRNA(Thr) + 2 L-Tryptophanyl-tRNA(Trp) + 6 L-Valyl-tRNA(Val) + 8 L-Aspartyl-tRNA(Asp) + 11 L-Glutamyl-tRNA(Glu) → 686 H+ + 686 Phosphate + 343 ADP + 343 GDP + 4 tRNA(Tyr) + 19 tRNA(Ala) + 15 tRNA(Arg) + 10 tRNA(Asn) + tRNA(Cys) + 9 tRNA(Gln) + 8 tRNA(Gly) + 4 tRNA(His) + 11 tRNA(Ile) + 12 tRNA(Leu) + 13 tRNA(Lys) + 2 tRNA(Met) + 6 tRNA(Phe) + 8 tRNA(Pro) + 15 tRNA(Ser) + 7 tRNA(Thr) + 2 tRNA(Trp) + 6 tRNA(Val) + 8 tRNA(Asp) + 11 tRNA (Glu) + PAS_chr2-2_0109_peptide  (cytoplasm)

17938. r_PAS_chr2-2_0129_peptide_translation
   1050 H2O + 525 ATP + 525 GTP + 5 L-Tyrosyl-tRNA(Tyr) + 16 L-Alanyl-tRNA(Ala) + 15 L-Arginyl-tRNA(Arg) + 9 L-Asparaginyl-tRNA(Asn) + L-Cysteinyl-tRNA(Cys) + 10 L-Glutaminyl-tRNA(Gln) + 18 Glycyl-tRNA(Gly) + 7 L-Histidyl-tRNA(His) + 16 L-Isoleucyl-tRNA(Ile) + 17 L-Leucyl-tRNA(Leu) + 42 L-Lysine-tRNA (Lys) + 8 L-Methionyl-tRNA (Met) + 6 L-Phenylalanyl-tRNA(Phe) + 13 L-Prolyl-tRNA(Pro) + 13 L-Seryl-tRNA(Ser) + 16 L-Threonyl-tRNA(Thr) + 3 L-Tryptophanyl-tRNA(Trp) + 19 L-Valyl-tRNA(Val) + 9 L-Aspartyl-tRNA(Asp) + 19 L-Glutamyl-tRNA(Glu) → 1050 H+ + 1050 Phosphate + 525 ADP + 525 GDP + 5 tRNA(Tyr) + 16 tRNA(Ala) + 15 tRNA(Arg) + 9 tRNA(Asn) + tRNA(Cys) + 10 tRNA(Gln) + 18 tRNA(Gly) + 7 tRNA(His) + 16 tRNA(Ile) + 17 tRNA(Leu) + 42 tRNA(Lys) + 8 tRNA(Met) + 6 tRNA(Phe) + 13 tRNA(Pro) + 13 tRNA(Ser) + 16 tRNA(Thr) + 3 tRNA(Trp) + 19 tRNA(Val) + 9 tRNA(Asp) + 19 tRNA (Glu) + PAS_chr2-2_0129_peptide  (cytoplasm)

17939. r_PAS_chr2-2_0130_peptide_translation
   1438 H2O + 719 ATP + 719 GTP + 7 L-Tyrosyl-tRNA(Tyr) + 19 L-Alanyl-tRNA(Ala) + 24 L-Arginyl-tRNA(Arg) + 16 L-Asparaginyl-tRNA(Asn) + 13 L-Glutaminyl-tRNA(Gln) + 17 Glycyl-tRNA(Gly) + 3 L-Histidyl-tRNA(His) + 16 L-Isoleucyl-tRNA(Ile) + 25 L-Leucyl-tRNA(Leu) + 43 L-Lysine-tRNA (Lys) + 14 L-Methionyl-tRNA (Met) + 6 L-Phenylalanyl-tRNA(Phe) + 10 L-Prolyl-tRNA(Pro) + 37 L-Seryl-tRNA(Ser) + 17 L-Threonyl-tRNA(Thr) + 2 L-Tryptophanyl-tRNA(Trp) + 15 L-Valyl-tRNA(Val) + 18 L-Aspartyl-tRNA(Asp) + 57 L-Glutamyl-tRNA(Glu) → 1438 H+ + 1438 Phosphate + 719 ADP + 719 GDP + 7 tRNA(Tyr) + 19 tRNA(Ala) + 24 tRNA(Arg) + 16 tRNA(Asn) + 13 tRNA(Gln) + 17 tRNA(Gly) + 3 tRNA(His) + 16 tRNA(Ile) + 25 tRNA(Leu) + 43 tRNA(Lys) + 14 tRNA(Met) + 6 tRNA(Phe) + 10 tRNA(Pro) + 37 tRNA(Ser) + 17 tRNA(Thr) + 2 tRNA(Trp) + 15 tRNA(Val) + 18 tRNA(Asp) + 57 tRNA (Glu) + PAS_chr2-2_0130_peptide  (cytoplasm)

17940. r_PAS_chr2-2_0196_peptide_translation
   2794 H2O + 1397 ATP + 1397 GTP + 32 L-Tyrosyl-tRNA(Tyr) + 20 L-Alanyl-tRNA(Ala) + 37 L-Arginyl-tRNA(Arg) + 55 L-Asparaginyl-tRNA(Asn) + 5 L-Cysteinyl-tRNA(Cys) + 24 L-Glutaminyl-tRNA(Gln) + 17 Glycyl-tRNA(Gly) + 16 L-Histidyl-tRNA(His) + 37 L-Isoleucyl-tRNA(Ile) + 74 L-Leucyl-tRNA(Leu) + 65 L-Lysine-tRNA (Lys) + 19 L-Methionyl-tRNA (Met) + 41 L-Phenylalanyl-tRNA(Phe) + 22 L-Prolyl-tRNA(Pro) + 53 L-Seryl-tRNA(Ser) + 31 L-Threonyl-tRNA(Thr) + 2 L-Tryptophanyl-tRNA(Trp) + 29 L-Valyl-tRNA(Val) + 53 L-Aspartyl-tRNA(Asp) + 66 L-Glutamyl-tRNA(Glu) → 2794 H+ + 2794 Phosphate + 1397 ADP + 1397 GDP + 32 tRNA(Tyr) + 20 tRNA(Ala) + 37 tRNA(Arg) + 55 tRNA(Asn) + 5 tRNA(Cys) + 24 tRNA(Gln) + 17 tRNA(Gly) + 16 tRNA(His) + 37 tRNA(Ile) + 74 tRNA(Leu) + 65 tRNA(Lys) + 19 tRNA(Met) + 41 tRNA(Phe) + 22 tRNA(Pro) + 53 tRNA(Ser) + 31 tRNA(Thr) + 2 tRNA(Trp) + 29 tRNA(Val) + 53 tRNA(Asp) + 66 tRNA (Glu) + PAS_chr2-2_0196_peptide  (cytoplasm)

17941. r_PAS_chr2-2_0229_peptide_translation
   638 H2O + 319 ATP + 319 GTP + 3 L-Tyrosyl-tRNA(Tyr) + 6 L-Alanyl-tRNA(Ala) + 2 L-Arginyl-tRNA(Arg) + 6 L-Asparaginyl-tRNA(Asn) + 3 L-Glutaminyl-tRNA(Gln) + 9 Glycyl-tRNA(Gly) + 2 L-Histidyl-tRNA(His) + 6 L-Isoleucyl-tRNA(Ile) + 14 L-Leucyl-tRNA(Leu) + 19 L-Lysine-tRNA (Lys) + 3 L-Methionyl-tRNA (Met) + 8 L-Phenylalanyl-tRNA(Phe) + 6 L-Prolyl-tRNA(Pro) + 17 L-Seryl-tRNA(Ser) + 10 L-Threonyl-tRNA(Thr) + 20 L-Valyl-tRNA(Val) + 9 L-Aspartyl-tRNA(Asp) + 16 L-Glutamyl-tRNA(Glu) → 638 H+ + 638 Phosphate + 319 ADP + 319 GDP + 3 tRNA(Tyr) + 6 tRNA(Ala) + 2 tRNA(Arg) + 6 tRNA(Asn) + 3 tRNA(Gln) + 9 tRNA(Gly) + 2 tRNA(His) + 6 tRNA(Ile) + 14 tRNA(Leu) + 19 tRNA(Lys) + 3 tRNA(Met) + 8 tRNA(Phe) + 6 tRNA(Pro) + 17 tRNA(Ser) + 10 tRNA(Thr) + 20 tRNA(Val) + 9 tRNA(Asp) + 16 tRNA (Glu) + PAS_chr2-2_0229_peptide  (cytoplasm)

17942. r_PAS_chr2-2_0242_peptide_translation
   738 H2O + 369 ATP + 369 GTP + 6 L-Tyrosyl-tRNA(Tyr) + 5 L-Alanyl-tRNA(Ala) + 13 L-Arginyl-tRNA(Arg) + 6 L-Asparaginyl-tRNA(Asn) + 2 L-Cysteinyl-tRNA(Cys) + 11 L-Glutaminyl-tRNA(Gln) + 6 Glycyl-tRNA(Gly) + 7 L-Histidyl-tRNA(His) + 9 L-Isoleucyl-tRNA(Ile) + 20 L-Leucyl-tRNA(Leu) + 23 L-Lysine-tRNA (Lys) + 8 L-Methionyl-tRNA (Met) + 8 L-Phenylalanyl-tRNA(Phe) + 4 L-Prolyl-tRNA(Pro) + 11 L-Seryl-tRNA(Ser) + 5 L-Threonyl-tRNA(Thr) + 2 L-Tryptophanyl-tRNA(Trp) + 15 L-Valyl-tRNA(Val) + 15 L-Aspartyl-tRNA(Asp) + 8 L-Glutamyl-tRNA(Glu) → 738 H+ + 738 Phosphate + 369 ADP + 369 GDP + 6 tRNA(Tyr) + 5 tRNA(Ala) + 13 tRNA(Arg) + 6 tRNA(Asn) + 2 tRNA(Cys) + 11 tRNA(Gln) + 6 tRNA(Gly) + 7 tRNA(His) + 9 tRNA(Ile) + 20 tRNA(Leu) + 23 tRNA(Lys) + 8 tRNA(Met) + 8 tRNA(Phe) + 4 tRNA(Pro) + 11 tRNA(Ser) + 5 tRNA(Thr) + 2 tRNA(Trp) + 15 tRNA(Val) + 15 tRNA(Asp) + 8 tRNA (Glu) + PAS_chr2-2_0242_peptide  (cytoplasm)

17943. r_PAS_chr2-2_0247_peptide_translation
   890 H2O + 445 ATP + 445 GTP + 14 L-Tyrosyl-tRNA(Tyr) + 3 L-Alanyl-tRNA(Ala) + 12 L-Arginyl-tRNA(Arg) + 5 L-Asparaginyl-tRNA(Asn) + 6 L-Cysteinyl-tRNA(Cys) + 8 L-Glutaminyl-tRNA(Gln) + 12 Glycyl-tRNA(Gly) + 5 L-Histidyl-tRNA(His) + 17 L-Isoleucyl-tRNA(Ile) + 20 L-Leucyl-tRNA(Leu) + 13 L-Lysine-tRNA (Lys) + 7 L-Methionyl-tRNA (Met) + 13 L-Phenylalanyl-tRNA(Phe) + 13 L-Prolyl-tRNA(Pro) + 17 L-Seryl-tRNA(Ser) + 14 L-Threonyl-tRNA(Thr) + 3 L-Tryptophanyl-tRNA(Trp) + 6 L-Valyl-tRNA(Val) + 21 L-Aspartyl-tRNA(Asp) + 13 L-Glutamyl-tRNA(Glu) → 890 H+ + 890 Phosphate + 445 ADP + 445 GDP + 14 tRNA(Tyr) + 3 tRNA(Ala) + 12 tRNA(Arg) + 5 tRNA(Asn) + 6 tRNA(Cys) + 8 tRNA(Gln) + 12 tRNA(Gly) + 5 tRNA(His) + 17 tRNA(Ile) + 20 tRNA(Leu) + 13 tRNA(Lys) + 7 tRNA(Met) + 13 tRNA(Phe) + 13 tRNA(Pro) + 17 tRNA(Ser) + 14 tRNA(Thr) + 3 tRNA(Trp) + 6 tRNA(Val) + 21 tRNA(Asp) + 13 tRNA (Glu) + PAS_chr2-2_0247_peptide  (cytoplasm)

17944. r_PAS_chr2-2_0257_peptide_translation
   478 H2O + 239 ATP + 239 GTP + 2 L-Tyrosyl-tRNA(Tyr) + 6 L-Alanyl-tRNA(Ala) + 8 L-Arginyl-tRNA(Arg) + 5 L-Asparaginyl-tRNA(Asn) + 10 L-Glutaminyl-tRNA(Gln) + 4 Glycyl-tRNA(Gly) + 2 L-Histidyl-tRNA(His) + 12 L-Isoleucyl-tRNA(Ile) + 6 L-Leucyl-tRNA(Leu) + 13 L-Lysine-tRNA (Lys) + 5 L-Methionyl-tRNA (Met) + L-Phenylalanyl-tRNA(Phe) + 5 L-Prolyl-tRNA(Pro) + 7 L-Seryl-tRNA(Ser) + 11 L-Threonyl-tRNA(Thr) + L-Tryptophanyl-tRNA(Trp) + 9 L-Valyl-tRNA(Val) + 7 L-Aspartyl-tRNA(Asp) + 5 L-Glutamyl-tRNA(Glu) → 478 H+ + 478 Phosphate + 239 ADP + 239 GDP + 2 tRNA(Tyr) + 6 tRNA(Ala) + 8 tRNA(Arg) + 5 tRNA(Asn) + 10 tRNA(Gln) + 4 tRNA(Gly) + 2 tRNA(His) + 12 tRNA(Ile) + 6 tRNA(Leu) + 13 tRNA(Lys) + 5 tRNA(Met) + tRNA(Phe) + 5 tRNA(Pro) + 7 tRNA(Ser) + 11 tRNA(Thr) + tRNA(Trp) + 9 tRNA(Val) + 7 tRNA(Asp) + 5 tRNA (Glu) + PAS_chr2-2_0257_peptide  (cytoplasm)

17945. r_PAS_chr2-2_0326_peptide_translation
   438 H2O + 219 ATP + 219 GTP + 4 L-Tyrosyl-tRNA(Tyr) + 13 L-Alanyl-tRNA(Ala) + 6 L-Arginyl-tRNA(Arg) + L-Asparaginyl-tRNA(Asn) + 7 L-Glutaminyl-tRNA(Gln) + 5 Glycyl-tRNA(Gly) + 2 L-Histidyl-tRNA(His) + 6 L-Isoleucyl-tRNA(Ile) + 7 L-Leucyl-tRNA(Leu) + 17 L-Lysine-tRNA (Lys) + 5 L-Methionyl-tRNA (Met) + 4 L-Prolyl-tRNA(Pro) + 9 L-Seryl-tRNA(Ser) + 3 L-Threonyl-tRNA(Thr) + L-Tryptophanyl-tRNA(Trp) + 10 L-Valyl-tRNA(Val) + 5 L-Aspartyl-tRNA(Asp) + 4 L-Glutamyl-tRNA(Glu) → 438 H+ + 438 Phosphate + 219 ADP + 219 GDP + 4 tRNA(Tyr) + 13 tRNA(Ala) + 6 tRNA(Arg) + tRNA(Asn) + 7 tRNA(Gln) + 5 tRNA(Gly) + 2 tRNA(His) + 6 tRNA(Ile) + 7 tRNA(Leu) + 17 tRNA(Lys) + 5 tRNA(Met) + 4 tRNA(Pro) + 9 tRNA(Ser) + 3 tRNA(Thr) + tRNA(Trp) + 10 tRNA(Val) + 5 tRNA(Asp) + 4 tRNA (Glu) + PAS_chr2-2_0326_peptide  (cytoplasm)

17946. r_PAS_chr2-2_0341_peptide_translation
   1250 H2O + 625 ATP + 625 GTP + 8 L-Tyrosyl-tRNA(Tyr) + 15 L-Alanyl-tRNA(Ala) + 15 L-Arginyl-tRNA(Arg) + 16 L-Asparaginyl-tRNA(Asn) + L-Cysteinyl-tRNA(Cys) + 18 L-Glutaminyl-tRNA(Gln) + 25 Glycyl-tRNA(Gly) + 9 L-Histidyl-tRNA(His) + 18 L-Isoleucyl-tRNA(Ile) + 34 L-Leucyl-tRNA(Leu) + 17 L-Lysine-tRNA (Lys) + 14 L-Methionyl-tRNA (Met) + 6 L-Phenylalanyl-tRNA(Phe) + 9 L-Prolyl-tRNA(Pro) + 24 L-Seryl-tRNA(Ser) + 15 L-Threonyl-tRNA(Thr) + 3 L-Tryptophanyl-tRNA(Trp) + 27 L-Valyl-tRNA(Val) + 18 L-Aspartyl-tRNA(Asp) + 20 L-Glutamyl-tRNA(Glu) → 1250 H+ + 1250 Phosphate + 625 ADP + 625 GDP + 8 tRNA(Tyr) + 15 tRNA(Ala) + 15 tRNA(Arg) + 16 tRNA(Asn) + tRNA(Cys) + 18 tRNA(Gln) + 25 tRNA(Gly) + 9 tRNA(His) + 18 tRNA(Ile) + 34 tRNA(Leu) + 17 tRNA(Lys) + 14 tRNA(Met) + 6 tRNA(Phe) + 9 tRNA(Pro) + 24 tRNA(Ser) + 15 tRNA(Thr) + 3 tRNA(Trp) + 27 tRNA(Val) + 18 tRNA(Asp) + 20 tRNA (Glu) + PAS_chr2-2_0341_peptide  (cytoplasm)

17947. r_PAS_chr2-2_0379_peptide_translation
   2438 H2O + 1219 ATP + 1219 GTP + 15 L-Tyrosyl-tRNA(Tyr) + 53 L-Alanyl-tRNA(Ala) + 35 L-Arginyl-tRNA(Arg) + 31 L-Asparaginyl-tRNA(Asn) + 5 L-Cysteinyl-tRNA(Cys) + 20 L-Glutaminyl-tRNA(Gln) + 28 Glycyl-tRNA(Gly) + 9 L-Histidyl-tRNA(His) + 33 L-Isoleucyl-tRNA(Ile) + 48 L-Leucyl-tRNA(Leu) + 53 L-Lysine-tRNA (Lys) + 10 L-Methionyl-tRNA (Met) + 26 L-Phenylalanyl-tRNA(Phe) + 30 L-Prolyl-tRNA(Pro) + 42 L-Seryl-tRNA(Ser) + 29 L-Threonyl-tRNA(Thr) + L-Tryptophanyl-tRNA(Trp) + 37 L-Valyl-tRNA(Val) + 46 L-Aspartyl-tRNA(Asp) + 58 L-Glutamyl-tRNA(Glu) → 2438 H+ + 2438 Phosphate + 1219 ADP + 1219 GDP + 15 tRNA(Tyr) + 53 tRNA(Ala) + 35 tRNA(Arg) + 31 tRNA(Asn) + 5 tRNA(Cys) + 20 tRNA(Gln) + 28 tRNA(Gly) + 9 tRNA(His) + 33 tRNA(Ile) + 48 tRNA(Leu) + 53 tRNA(Lys) + 10 tRNA(Met) + 26 tRNA(Phe) + 30 tRNA(Pro) + 42 tRNA(Ser) + 29 tRNA(Thr) + tRNA(Trp) + 37 tRNA(Val) + 46 tRNA(Asp) + 58 tRNA (Glu) + PAS_chr2-2_0379_peptide  (cytoplasm)

17948. r_PAS_chr2-2_0412_peptide_translation
   802 H2O + 401 ATP + 401 GTP + 4 L-Tyrosyl-tRNA(Tyr) + 16 L-Alanyl-tRNA(Ala) + 22 L-Arginyl-tRNA(Arg) + 10 L-Asparaginyl-tRNA(Asn) + 4 L-Cysteinyl-tRNA(Cys) + 10 L-Glutaminyl-tRNA(Gln) + 5 Glycyl-tRNA(Gly) + 3 L-Histidyl-tRNA(His) + 7 L-Isoleucyl-tRNA(Ile) + 15 L-Leucyl-tRNA(Leu) + 26 L-Lysine-tRNA (Lys) + 7 L-Methionyl-tRNA (Met) + 9 L-Phenylalanyl-tRNA(Phe) + 4 L-Prolyl-tRNA(Pro) + 11 L-Seryl-tRNA(Ser) + 9 L-Threonyl-tRNA(Thr) + L-Tryptophanyl-tRNA(Trp) + 10 L-Valyl-tRNA(Val) + 7 L-Aspartyl-tRNA(Asp) + 20 L-Glutamyl-tRNA(Glu) → 802 H+ + 802 Phosphate + 401 ADP + 401 GDP + 4 tRNA(Tyr) + 16 tRNA(Ala) + 22 tRNA(Arg) + 10 tRNA(Asn) + 4 tRNA(Cys) + 10 tRNA(Gln) + 5 tRNA(Gly) + 3 tRNA(His) + 7 tRNA(Ile) + 15 tRNA(Leu) + 26 tRNA(Lys) + 7 tRNA(Met) + 9 tRNA(Phe) + 4 tRNA(Pro) + 11 tRNA(Ser) + 9 tRNA(Thr) + tRNA(Trp) + 10 tRNA(Val) + 7 tRNA(Asp) + 20 tRNA (Glu) + PAS_chr2-2_0412_peptide  (cytoplasm)

17949. r_PAS_chr2-2_0476_peptide_translation
   1650 H2O + 825 ATP + 825 GTP + 10 L-Tyrosyl-tRNA(Tyr) + 18 L-Alanyl-tRNA(Ala) + 7 L-Arginyl-tRNA(Arg) + 11 L-Asparaginyl-tRNA(Asn) + L-Cysteinyl-tRNA(Cys) + 7 L-Glutaminyl-tRNA(Gln) + 29 Glycyl-tRNA(Gly) + 2 L-Histidyl-tRNA(His) + 25 L-Isoleucyl-tRNA(Ile) + 27 L-Leucyl-tRNA(Leu) + 52 L-Lysine-tRNA (Lys) + 4 L-Methionyl-tRNA (Met) + 11 L-Phenylalanyl-tRNA(Phe) + 25 L-Prolyl-tRNA(Pro) + 29 L-Seryl-tRNA(Ser) + 20 L-Threonyl-tRNA(Thr) + L-Tryptophanyl-tRNA(Trp) + 25 L-Valyl-tRNA(Val) + 48 L-Aspartyl-tRNA(Asp) + 60 L-Glutamyl-tRNA(Glu) → 1650 H+ + 1650 Phosphate + 825 ADP + 825 GDP + 10 tRNA(Tyr) + 18 tRNA(Ala) + 7 tRNA(Arg) + 11 tRNA(Asn) + tRNA(Cys) + 7 tRNA(Gln) + 29 tRNA(Gly) + 2 tRNA(His) + 25 tRNA(Ile) + 27 tRNA(Leu) + 52 tRNA(Lys) + 4 tRNA(Met) + 11 tRNA(Phe) + 25 tRNA(Pro) + 29 tRNA(Ser) + 20 tRNA(Thr) + tRNA(Trp) + 25 tRNA(Val) + 48 tRNA(Asp) + 60 tRNA (Glu) + PAS_chr2-2_0476_peptide  (cytoplasm)

17950. r_PAS_chr3_0038_peptide_translation
   1206 H2O + 603 ATP + 603 GTP + 5 L-Tyrosyl-tRNA(Tyr) + 12 L-Alanyl-tRNA(Ala) + 20 L-Arginyl-tRNA(Arg) + 14 L-Asparaginyl-tRNA(Asn) + L-Cysteinyl-tRNA(Cys) + 19 L-Glutaminyl-tRNA(Gln) + 11 Glycyl-tRNA(Gly) + 5 L-Histidyl-tRNA(His) + 20 L-Isoleucyl-tRNA(Ile) + 31 L-Leucyl-tRNA(Leu) + 28 L-Lysine-tRNA (Lys) + 6 L-Methionyl-tRNA (Met) + 10 L-Phenylalanyl-tRNA(Phe) + 14 L-Prolyl-tRNA(Pro) + 20 L-Seryl-tRNA(Ser) + 10 L-Threonyl-tRNA(Thr) + L-Tryptophanyl-tRNA(Trp) + 26 L-Valyl-tRNA(Val) + 12 L-Aspartyl-tRNA(Asp) + 36 L-Glutamyl-tRNA(Glu) → 1206 H+ + 1206 Phosphate + 603 ADP + 603 GDP + 5 tRNA(Tyr) + 12 tRNA(Ala) + 20 tRNA(Arg) + 14 tRNA(Asn) + tRNA(Cys) + 19 tRNA(Gln) + 11 tRNA(Gly) + 5 tRNA(His) + 20 tRNA(Ile) + 31 tRNA(Leu) + 28 tRNA(Lys) + 6 tRNA(Met) + 10 tRNA(Phe) + 14 tRNA(Pro) + 20 tRNA(Ser) + 10 tRNA(Thr) + tRNA(Trp) + 26 tRNA(Val) + 12 tRNA(Asp) + 36 tRNA (Glu) + PAS_chr3_0038_peptide  (cytoplasm)

17951. r_PAS_chr3_0054_peptide_translation
   730 H2O + 365 ATP + 365 GTP + 11 L-Tyrosyl-tRNA(Tyr) + 9 L-Alanyl-tRNA(Ala) + 18 L-Arginyl-tRNA(Arg) + 4 L-Asparaginyl-tRNA(Asn) + 7 L-Glutaminyl-tRNA(Gln) + 6 Glycyl-tRNA(Gly) + 5 L-Histidyl-tRNA(His) + 10 L-Isoleucyl-tRNA(Ile) + 12 L-Leucyl-tRNA(Leu) + 16 L-Lysine-tRNA (Lys) + 5 L-Methionyl-tRNA (Met) + 8 L-Phenylalanyl-tRNA(Phe) + 10 L-Prolyl-tRNA(Pro) + 11 L-Seryl-tRNA(Ser) + 13 L-Threonyl-tRNA(Thr) + 2 L-Tryptophanyl-tRNA(Trp) + 15 L-Valyl-tRNA(Val) + 7 L-Aspartyl-tRNA(Asp) + 13 L-Glutamyl-tRNA(Glu) → 730 H+ + 730 Phosphate + 365 ADP + 365 GDP + 11 tRNA(Tyr) + 9 tRNA(Ala) + 18 tRNA(Arg) + 4 tRNA(Asn) + 7 tRNA(Gln) + 6 tRNA(Gly) + 5 tRNA(His) + 10 tRNA(Ile) + 12 tRNA(Leu) + 16 tRNA(Lys) + 5 tRNA(Met) + 8 tRNA(Phe) + 10 tRNA(Pro) + 11 tRNA(Ser) + 13 tRNA(Thr) + 2 tRNA(Trp) + 15 tRNA(Val) + 7 tRNA(Asp) + 13 tRNA (Glu) + PAS_chr3_0054_peptide  (cytoplasm)

17952. r_PAS_chr3_0065_peptide_translation
   6782 H2O + 3391 ATP + 3391 GTP + 35 L-Tyrosyl-tRNA(Tyr) + 83 L-Alanyl-tRNA(Ala) + 71 L-Arginyl-tRNA(Arg) + 67 L-Asparaginyl-tRNA(Asn) + 9 L-Cysteinyl-tRNA(Cys) + 63 L-Glutaminyl-tRNA(Gln) + 93 Glycyl-tRNA(Gly) + 25 L-Histidyl-tRNA(His) + 112 L-Isoleucyl-tRNA(Ile) + 152 L-Leucyl-tRNA(Leu) + 152 L-Lysine-tRNA (Lys) + 27 L-Methionyl-tRNA (Met) + 83 L-Phenylalanyl-tRNA(Phe) + 56 L-Prolyl-tRNA(Pro) + 149 L-Seryl-tRNA(Ser) + 112 L-Threonyl-tRNA(Thr) + 14 L-Tryptophanyl-tRNA(Trp) + 140 L-Valyl-tRNA(Val) + 123 L-Aspartyl-tRNA(Asp) + 129 L-Glutamyl-tRNA(Glu) → 6782 H+ + 6782 Phosphate + 3391 ADP + 3391 GDP + 35 tRNA(Tyr) + 83 tRNA(Ala) + 71 tRNA(Arg) + 67 tRNA(Asn) + 9 tRNA(Cys) + 63 tRNA(Gln) + 93 tRNA(Gly) + 25 tRNA(His) + 112 tRNA(Ile) + 152 tRNA(Leu) + 152 tRNA(Lys) + 27 tRNA(Met) + 83 tRNA(Phe) + 56 tRNA(Pro) + 149 tRNA(Ser) + 112 tRNA(Thr) + 14 tRNA(Trp) + 140 tRNA(Val) + 123 tRNA(Asp) + 129 tRNA (Glu) + PAS_chr3_0065_peptide  (cytoplasm)

17953. r_PAS_chr3_0091_peptide_translation
   822 H2O + 411 ATP + 411 GTP + 5 L-Tyrosyl-tRNA(Tyr) + 28 L-Alanyl-tRNA(Ala) + 29 L-Arginyl-tRNA(Arg) + 9 L-Asparaginyl-tRNA(Asn) + 9 L-Glutaminyl-tRNA(Gln) + 10 Glycyl-tRNA(Gly) + 7 L-Histidyl-tRNA(His) + 10 L-Isoleucyl-tRNA(Ile) + 15 L-Leucyl-tRNA(Leu) + 24 L-Lysine-tRNA (Lys) + 4 L-Methionyl-tRNA (Met) + 3 L-Phenylalanyl-tRNA(Phe) + 4 L-Prolyl-tRNA(Pro) + 10 L-Seryl-tRNA(Ser) + 9 L-Threonyl-tRNA(Thr) + 2 L-Tryptophanyl-tRNA(Trp) + 7 L-Valyl-tRNA(Val) + 5 L-Aspartyl-tRNA(Asp) + 15 L-Glutamyl-tRNA(Glu) → 822 H+ + 822 Phosphate + 411 ADP + 411 GDP + 5 tRNA(Tyr) + 28 tRNA(Ala) + 29 tRNA(Arg) + 9 tRNA(Asn) + 9 tRNA(Gln) + 10 tRNA(Gly) + 7 tRNA(His) + 10 tRNA(Ile) + 15 tRNA(Leu) + 24 tRNA(Lys) + 4 tRNA(Met) + 3 tRNA(Phe) + 4 tRNA(Pro) + 10 tRNA(Ser) + 9 tRNA(Thr) + 2 tRNA(Trp) + 7 tRNA(Val) + 5 tRNA(Asp) + 15 tRNA (Glu) + PAS_chr3_0091_peptide  (cytoplasm)

17954. r_PAS_chr3_0094_peptide_translation
   4002 H2O + 2001 ATP + 2001 GTP + 25 L-Tyrosyl-tRNA(Tyr) + 48 L-Alanyl-tRNA(Ala) + 32 L-Arginyl-tRNA(Arg) + 52 L-Asparaginyl-tRNA(Asn) + 3 L-Cysteinyl-tRNA(Cys) + 38 L-Glutaminyl-tRNA(Gln) + 36 Glycyl-tRNA(Gly) + 23 L-Histidyl-tRNA(His) + 53 L-Isoleucyl-tRNA(Ile) + 104 L-Leucyl-tRNA(Leu) + 108 L-Lysine-tRNA (Lys) + 20 L-Methionyl-tRNA (Met) + 34 L-Phenylalanyl-tRNA(Phe) + 40 L-Prolyl-tRNA(Pro) + 108 L-Seryl-tRNA(Ser) + 57 L-Threonyl-tRNA(Thr) + 5 L-Tryptophanyl-tRNA(Trp) + 57 L-Valyl-tRNA(Val) + 85 L-Aspartyl-tRNA(Asp) + 72 L-Glutamyl-tRNA(Glu) → 4002 H+ + 4002 Phosphate + 2001 ADP + 2001 GDP + 25 tRNA(Tyr) + 48 tRNA(Ala) + 32 tRNA(Arg) + 52 tRNA(Asn) + 3 tRNA(Cys) + 38 tRNA(Gln) + 36 tRNA(Gly) + 23 tRNA(His) + 53 tRNA(Ile) + 104 tRNA(Leu) + 108 tRNA(Lys) + 20 tRNA(Met) + 34 tRNA(Phe) + 40 tRNA(Pro) + 108 tRNA(Ser) + 57 tRNA(Thr) + 5 tRNA(Trp) + 57 tRNA(Val) + 85 tRNA(Asp) + 72 tRNA (Glu) + PAS_chr3_0094_peptide  (cytoplasm)

17955. r_PAS_chr3_0110_peptide_translation
   2622 H2O + 1311 ATP + 1311 GTP + 19 L-Tyrosyl-tRNA(Tyr) + 35 L-Alanyl-tRNA(Ala) + 39 L-Arginyl-tRNA(Arg) + 30 L-Asparaginyl-tRNA(Asn) + 3 L-Cysteinyl-tRNA(Cys) + 23 L-Glutaminyl-tRNA(Gln) + 19 Glycyl-tRNA(Gly) + 7 L-Histidyl-tRNA(His) + 31 L-Isoleucyl-tRNA(Ile) + 33 L-Leucyl-tRNA(Leu) + 89 L-Lysine-tRNA (Lys) + 14 L-Methionyl-tRNA (Met) + 24 L-Phenylalanyl-tRNA(Phe) + 18 L-Prolyl-tRNA(Pro) + 64 L-Seryl-tRNA(Ser) + 27 L-Threonyl-tRNA(Thr) + 2 L-Tryptophanyl-tRNA(Trp) + 26 L-Valyl-tRNA(Val) + 73 L-Aspartyl-tRNA(Asp) + 79 L-Glutamyl-tRNA(Glu) → 2622 H+ + 2622 Phosphate + 1311 ADP + 1311 GDP + 19 tRNA(Tyr) + 35 tRNA(Ala) + 39 tRNA(Arg) + 30 tRNA(Asn) + 3 tRNA(Cys) + 23 tRNA(Gln) + 19 tRNA(Gly) + 7 tRNA(His) + 31 tRNA(Ile) + 33 tRNA(Leu) + 89 tRNA(Lys) + 14 tRNA(Met) + 24 tRNA(Phe) + 18 tRNA(Pro) + 64 tRNA(Ser) + 27 tRNA(Thr) + 2 tRNA(Trp) + 26 tRNA(Val) + 73 tRNA(Asp) + 79 tRNA (Glu) + PAS_chr3_0110_peptide  (cytoplasm)

17956. r_PAS_chr3_0117_peptide_translation
   5126 H2O + 2563 ATP + 2563 GTP + 52 L-Tyrosyl-tRNA(Tyr) + 58 L-Alanyl-tRNA(Ala) + 60 L-Arginyl-tRNA(Arg) + 65 L-Asparaginyl-tRNA(Asn) + 15 L-Cysteinyl-tRNA(Cys) + 58 L-Glutaminyl-tRNA(Gln) + 36 Glycyl-tRNA(Gly) + 22 L-Histidyl-tRNA(His) + 90 L-Isoleucyl-tRNA(Ile) + 140 L-Leucyl-tRNA(Leu) + 77 L-Lysine-tRNA (Lys) + 8 L-Methionyl-tRNA (Met) + 73 L-Phenylalanyl-tRNA(Phe) + 65 L-Prolyl-tRNA(Pro) + 115 L-Seryl-tRNA(Ser) + 75 L-Threonyl-tRNA(Thr) + 7 L-Tryptophanyl-tRNA(Trp) + 69 L-Valyl-tRNA(Val) + 93 L-Aspartyl-tRNA(Asp) + 103 L-Glutamyl-tRNA(Glu) → 5126 H+ + 5126 Phosphate + 2563 ADP + 2563 GDP + 52 tRNA(Tyr) + 58 tRNA(Ala) + 60 tRNA(Arg) + 65 tRNA(Asn) + 15 tRNA(Cys) + 58 tRNA(Gln) + 36 tRNA(Gly) + 22 tRNA(His) + 90 tRNA(Ile) + 140 tRNA(Leu) + 77 tRNA(Lys) + 8 tRNA(Met) + 73 tRNA(Phe) + 65 tRNA(Pro) + 115 tRNA(Ser) + 75 tRNA(Thr) + 7 tRNA(Trp) + 69 tRNA(Val) + 93 tRNA(Asp) + 103 tRNA (Glu) + PAS_chr3_0117_peptide  (cytoplasm)

17957. r_PAS_chr3_0131_peptide_translation
   762 H2O + 381 ATP + 381 GTP + 6 L-Tyrosyl-tRNA(Tyr) + 11 L-Alanyl-tRNA(Ala) + 15 L-Arginyl-tRNA(Arg) + 5 L-Asparaginyl-tRNA(Asn) + 5 L-Cysteinyl-tRNA(Cys) + 9 L-Glutaminyl-tRNA(Gln) + 7 Glycyl-tRNA(Gly) + 4 L-Histidyl-tRNA(His) + 14 L-Isoleucyl-tRNA(Ile) + 15 L-Leucyl-tRNA(Leu) + 22 L-Lysine-tRNA (Lys) + 5 L-Methionyl-tRNA (Met) + 7 L-Phenylalanyl-tRNA(Phe) + 12 L-Prolyl-tRNA(Pro) + 9 L-Seryl-tRNA(Ser) + 8 L-Threonyl-tRNA(Thr) + 17 L-Valyl-tRNA(Val) + 13 L-Aspartyl-tRNA(Asp) + 6 L-Glutamyl-tRNA(Glu) → 762 H+ + 762 Phosphate + 381 ADP + 381 GDP + 6 tRNA(Tyr) + 11 tRNA(Ala) + 15 tRNA(Arg) + 5 tRNA(Asn) + 5 tRNA(Cys) + 9 tRNA(Gln) + 7 tRNA(Gly) + 4 tRNA(His) + 14 tRNA(Ile) + 15 tRNA(Leu) + 22 tRNA(Lys) + 5 tRNA(Met) + 7 tRNA(Phe) + 12 tRNA(Pro) + 9 tRNA(Ser) + 8 tRNA(Thr) + 17 tRNA(Val) + 13 tRNA(Asp) + 6 tRNA (Glu) + PAS_chr3_0131_peptide  (cytoplasm)

17958. r_PAS_chr3_0160_peptide_translation
   1178 H2O + 589 ATP + 589 GTP + 8 L-Tyrosyl-tRNA(Tyr) + 19 L-Alanyl-tRNA(Ala) + 16 L-Arginyl-tRNA(Arg) + 17 L-Asparaginyl-tRNA(Asn) + 2 L-Cysteinyl-tRNA(Cys) + 11 L-Glutaminyl-tRNA(Gln) + 12 Glycyl-tRNA(Gly) + 10 L-Histidyl-tRNA(His) + 16 L-Isoleucyl-tRNA(Ile) + 33 L-Leucyl-tRNA(Leu) + 28 L-Lysine-tRNA (Lys) + 7 L-Methionyl-tRNA (Met) + 14 L-Phenylalanyl-tRNA(Phe) + 13 L-Prolyl-tRNA(Pro) + 16 L-Seryl-tRNA(Ser) + 11 L-Threonyl-tRNA(Thr) + 2 L-Tryptophanyl-tRNA(Trp) + 20 L-Valyl-tRNA(Val) + 16 L-Aspartyl-tRNA(Asp) + 23 L-Glutamyl-tRNA(Glu) → 1178 H+ + 1178 Phosphate + 589 ADP + 589 GDP + 8 tRNA(Tyr) + 19 tRNA(Ala) + 16 tRNA(Arg) + 17 tRNA(Asn) + 2 tRNA(Cys) + 11 tRNA(Gln) + 12 tRNA(Gly) + 10 tRNA(His) + 16 tRNA(Ile) + 33 tRNA(Leu) + 28 tRNA(Lys) + 7 tRNA(Met) + 14 tRNA(Phe) + 13 tRNA(Pro) + 16 tRNA(Ser) + 11 tRNA(Thr) + 2 tRNA(Trp) + 20 tRNA(Val) + 16 tRNA(Asp) + 23 tRNA (Glu) + PAS_chr3_0160_peptide  (cytoplasm)

17959. r_PAS_chr3_0194_peptide_translation
   430 H2O + 215 ATP + 215 GTP + 3 L-Tyrosyl-tRNA(Tyr) + 8 L-Alanyl-tRNA(Ala) + 7 L-Arginyl-tRNA(Arg) + L-Asparaginyl-tRNA(Asn) + 5 L-Cysteinyl-tRNA(Cys) + 11 L-Glutaminyl-tRNA(Gln) + 9 Glycyl-tRNA(Gly) + 4 L-Histidyl-tRNA(His) + L-Isoleucyl-tRNA(Ile) + 7 L-Leucyl-tRNA(Leu) + 22 L-Lysine-tRNA (Lys) + 2 L-Methionyl-tRNA (Met) + 5 L-Phenylalanyl-tRNA(Phe) + L-Prolyl-tRNA(Pro) + 2 L-Seryl-tRNA(Ser) + 8 L-Threonyl-tRNA(Thr) + 7 L-Valyl-tRNA(Val) + 2 L-Aspartyl-tRNA(Asp) + 2 L-Glutamyl-tRNA(Glu) → 430 H+ + 430 Phosphate + 215 ADP + 215 GDP + 3 tRNA(Tyr) + 8 tRNA(Ala) + 7 tRNA(Arg) + tRNA(Asn) + 5 tRNA(Cys) + 11 tRNA(Gln) + 9 tRNA(Gly) + 4 tRNA(His) + tRNA(Ile) + 7 tRNA(Leu) + 22 tRNA(Lys) + 2 tRNA(Met) + 5 tRNA(Phe) + tRNA(Pro) + 2 tRNA(Ser) + 8 tRNA(Thr) + 7 tRNA(Val) + 2 tRNA(Asp) + 2 tRNA (Glu) + PAS_chr3_0194_peptide  (cytoplasm)

17960. r_PAS_chr3_0202_peptide_translation
   1954 H2O + 977 ATP + 977 GTP + 16 L-Tyrosyl-tRNA(Tyr) + 30 L-Alanyl-tRNA(Ala) + 19 L-Arginyl-tRNA(Arg) + 28 L-Asparaginyl-tRNA(Asn) + 5 L-Cysteinyl-tRNA(Cys) + 24 L-Glutaminyl-tRNA(Gln) + 30 Glycyl-tRNA(Gly) + 10 L-Histidyl-tRNA(His) + 26 L-Isoleucyl-tRNA(Ile) + 49 L-Leucyl-tRNA(Leu) + 44 L-Lysine-tRNA (Lys) + 15 L-Methionyl-tRNA (Met) + 23 L-Phenylalanyl-tRNA(Phe) + 27 L-Prolyl-tRNA(Pro) + 31 L-Seryl-tRNA(Ser) + 24 L-Threonyl-tRNA(Thr) + 8 L-Tryptophanyl-tRNA(Trp) + 23 L-Valyl-tRNA(Val) + 26 L-Aspartyl-tRNA(Asp) + 30 L-Glutamyl-tRNA(Glu) → 1954 H+ + 1954 Phosphate + 977 ADP + 977 GDP + 16 tRNA(Tyr) + 30 tRNA(Ala) + 19 tRNA(Arg) + 28 tRNA(Asn) + 5 tRNA(Cys) + 24 tRNA(Gln) + 30 tRNA(Gly) + 10 tRNA(His) + 26 tRNA(Ile) + 49 tRNA(Leu) + 44 tRNA(Lys) + 15 tRNA(Met) + 23 tRNA(Phe) + 27 tRNA(Pro) + 31 tRNA(Ser) + 24 tRNA(Thr) + 8 tRNA(Trp) + 23 tRNA(Val) + 26 tRNA(Asp) + 30 tRNA (Glu) + PAS_chr3_0202_peptide  (cytoplasm)

17961. r_PAS_chr3_0207_peptide_translation
   2118 H2O + 1059 ATP + 1059 GTP + 14 L-Tyrosyl-tRNA(Tyr) + 30 L-Alanyl-tRNA(Ala) + 34 L-Arginyl-tRNA(Arg) + 33 L-Asparaginyl-tRNA(Asn) + 9 L-Cysteinyl-tRNA(Cys) + 21 L-Glutaminyl-tRNA(Gln) + 33 Glycyl-tRNA(Gly) + 7 L-Histidyl-tRNA(His) + 23 L-Isoleucyl-tRNA(Ile) + 42 L-Leucyl-tRNA(Leu) + 45 L-Lysine-tRNA (Lys) + 8 L-Methionyl-tRNA (Met) + 21 L-Phenylalanyl-tRNA(Phe) + 16 L-Prolyl-tRNA(Pro) + 50 L-Seryl-tRNA(Ser) + 28 L-Threonyl-tRNA(Thr) + 9 L-Tryptophanyl-tRNA(Trp) + 32 L-Valyl-tRNA(Val) + 34 L-Aspartyl-tRNA(Asp) + 40 L-Glutamyl-tRNA(Glu) → 2118 H+ + 2118 Phosphate + 1059 ADP + 1059 GDP + 14 tRNA(Tyr) + 30 tRNA(Ala) + 34 tRNA(Arg) + 33 tRNA(Asn) + 9 tRNA(Cys) + 21 tRNA(Gln) + 33 tRNA(Gly) + 7 tRNA(His) + 23 tRNA(Ile) + 42 tRNA(Leu) + 45 tRNA(Lys) + 8 tRNA(Met) + 21 tRNA(Phe) + 16 tRNA(Pro) + 50 tRNA(Ser) + 28 tRNA(Thr) + 9 tRNA(Trp) + 32 tRNA(Val) + 34 tRNA(Asp) + 40 tRNA (Glu) + PAS_chr3_0207_peptide  (cytoplasm)

17962. r_PAS_chr3_0212_peptide_translation
   2618 H2O + 1309 ATP + 1309 GTP + 11 L-Tyrosyl-tRNA(Tyr) + 49 L-Alanyl-tRNA(Ala) + 50 L-Arginyl-tRNA(Arg) + 26 L-Asparaginyl-tRNA(Asn) + 2 L-Cysteinyl-tRNA(Cys) + 21 L-Glutaminyl-tRNA(Gln) + 37 Glycyl-tRNA(Gly) + 12 L-Histidyl-tRNA(His) + 28 L-Isoleucyl-tRNA(Ile) + 54 L-Leucyl-tRNA(Leu) + 78 L-Lysine-tRNA (Lys) + 10 L-Methionyl-tRNA (Met) + 27 L-Phenylalanyl-tRNA(Phe) + 21 L-Prolyl-tRNA(Pro) + 40 L-Seryl-tRNA(Ser) + 23 L-Threonyl-tRNA(Thr) + 2 L-Tryptophanyl-tRNA(Trp) + 40 L-Valyl-tRNA(Val) + 48 L-Aspartyl-tRNA(Asp) + 75 L-Glutamyl-tRNA(Glu) → 2618 H+ + 2618 Phosphate + 1309 ADP + 1309 GDP + 11 tRNA(Tyr) + 49 tRNA(Ala) + 50 tRNA(Arg) + 26 tRNA(Asn) + 2 tRNA(Cys) + 21 tRNA(Gln) + 37 tRNA(Gly) + 12 tRNA(His) + 28 tRNA(Ile) + 54 tRNA(Leu) + 78 tRNA(Lys) + 10 tRNA(Met) + 27 tRNA(Phe) + 21 tRNA(Pro) + 40 tRNA(Ser) + 23 tRNA(Thr) + 2 tRNA(Trp) + 40 tRNA(Val) + 48 tRNA(Asp) + 75 tRNA (Glu) + PAS_chr3_0212_peptide  (cytoplasm)

17963. r_PAS_chr3_0223_peptide_translation
   1886 H2O + 943 ATP + 943 GTP + 22 L-Tyrosyl-tRNA(Tyr) + 32 L-Alanyl-tRNA(Ala) + 30 L-Arginyl-tRNA(Arg) + 24 L-Asparaginyl-tRNA(Asn) + 2 L-Cysteinyl-tRNA(Cys) + 14 L-Glutaminyl-tRNA(Gln) + 13 Glycyl-tRNA(Gly) + 12 L-Histidyl-tRNA(His) + 36 L-Isoleucyl-tRNA(Ile) + 63 L-Leucyl-tRNA(Leu) + 29 L-Lysine-tRNA (Lys) + 7 L-Methionyl-tRNA (Met) + 16 L-Phenylalanyl-tRNA(Phe) + 15 L-Prolyl-tRNA(Pro) + 37 L-Seryl-tRNA(Ser) + 27 L-Threonyl-tRNA(Thr) + L-Tryptophanyl-tRNA(Trp) + 27 L-Valyl-tRNA(Val) + 30 L-Aspartyl-tRNA(Asp) + 34 L-Glutamyl-tRNA(Glu) → 1886 H+ + 1886 Phosphate + 943 ADP + 943 GDP + 22 tRNA(Tyr) + 32 tRNA(Ala) + 30 tRNA(Arg) + 24 tRNA(Asn) + 2 tRNA(Cys) + 14 tRNA(Gln) + 13 tRNA(Gly) + 12 tRNA(His) + 36 tRNA(Ile) + 63 tRNA(Leu) + 29 tRNA(Lys) + 7 tRNA(Met) + 16 tRNA(Phe) + 15 tRNA(Pro) + 37 tRNA(Ser) + 27 tRNA(Thr) + tRNA(Trp) + 27 tRNA(Val) + 30 tRNA(Asp) + 34 tRNA (Glu) + PAS_chr3_0223_peptide  (cytoplasm)

17964. r_PAS_chr3_0240_peptide_translation
   1842 H2O + 921 ATP + 921 GTP + 15 L-Tyrosyl-tRNA(Tyr) + 20 L-Alanyl-tRNA(Ala) + 35 L-Arginyl-tRNA(Arg) + 23 L-Asparaginyl-tRNA(Asn) + 4 L-Cysteinyl-tRNA(Cys) + 12 L-Glutaminyl-tRNA(Gln) + 24 Glycyl-tRNA(Gly) + 17 L-Histidyl-tRNA(His) + 25 L-Isoleucyl-tRNA(Ile) + 29 L-Leucyl-tRNA(Leu) + 39 L-Lysine-tRNA (Lys) + 12 L-Methionyl-tRNA (Met) + 14 L-Phenylalanyl-tRNA(Phe) + 14 L-Prolyl-tRNA(Pro) + 50 L-Seryl-tRNA(Ser) + 32 L-Threonyl-tRNA(Thr) + 7 L-Tryptophanyl-tRNA(Trp) + 35 L-Valyl-tRNA(Val) + 28 L-Aspartyl-tRNA(Asp) + 25 L-Glutamyl-tRNA(Glu) → 1842 H+ + 1842 Phosphate + 921 ADP + 921 GDP + 15 tRNA(Tyr) + 20 tRNA(Ala) + 35 tRNA(Arg) + 23 tRNA(Asn) + 4 tRNA(Cys) + 12 tRNA(Gln) + 24 tRNA(Gly) + 17 tRNA(His) + 25 tRNA(Ile) + 29 tRNA(Leu) + 39 tRNA(Lys) + 12 tRNA(Met) + 14 tRNA(Phe) + 14 tRNA(Pro) + 50 tRNA(Ser) + 32 tRNA(Thr) + 7 tRNA(Trp) + 35 tRNA(Val) + 28 tRNA(Asp) + 25 tRNA (Glu) + PAS_chr3_0240_peptide  (cytoplasm)

17965. r_PAS_chr3_0268_peptide_translation
   1478 H2O + 739 ATP + 739 GTP + 10 L-Tyrosyl-tRNA(Tyr) + 13 L-Alanyl-tRNA(Ala) + 18 L-Arginyl-tRNA(Arg) + 14 L-Asparaginyl-tRNA(Asn) + 6 L-Cysteinyl-tRNA(Cys) + 6 L-Glutaminyl-tRNA(Gln) + 32 Glycyl-tRNA(Gly) + 7 L-Histidyl-tRNA(His) + 35 L-Isoleucyl-tRNA(Ile) + 36 L-Leucyl-tRNA(Leu) + 28 L-Lysine-tRNA (Lys) + 6 L-Methionyl-tRNA (Met) + 17 L-Phenylalanyl-tRNA(Phe) + 16 L-Prolyl-tRNA(Pro) + 29 L-Seryl-tRNA(Ser) + 25 L-Threonyl-tRNA(Thr) + 3 L-Tryptophanyl-tRNA(Trp) + 28 L-Valyl-tRNA(Val) + 13 L-Aspartyl-tRNA(Asp) + 27 L-Glutamyl-tRNA(Glu) → 1478 H+ + 1478 Phosphate + 739 ADP + 739 GDP + 10 tRNA(Tyr) + 13 tRNA(Ala) + 18 tRNA(Arg) + 14 tRNA(Asn) + 6 tRNA(Cys) + 6 tRNA(Gln) + 32 tRNA(Gly) + 7 tRNA(His) + 35 tRNA(Ile) + 36 tRNA(Leu) + 28 tRNA(Lys) + 6 tRNA(Met) + 17 tRNA(Phe) + 16 tRNA(Pro) + 29 tRNA(Ser) + 25 tRNA(Thr) + 3 tRNA(Trp) + 28 tRNA(Val) + 13 tRNA(Asp) + 27 tRNA (Glu) + PAS_chr3_0268_peptide  (cytoplasm)